Sulfur metabolism in Streptococcus agalactiae CCUG 49086
Subsystem of AGORA2 Streptococcus agalactiae CCUG 49086, a genome-scale metabolic model of Streptococcus agalactiae CCUG 49086, version 2.01. It holds 5 reactions and 9 genes.

reaction | equation | compartment | EC | gene rule | PMID
S-Alkyl-L-cysteine S-oxide alkyl-sulfenate-lyase | S-Alkyl-L-cysteine S-oxide ⇌ 2-aminoacrylic acid + Alkyl sulfenate | cytosol | - | SAG0078_RS119340 | -
thiol-containing-reductant:hydroperoxide oxidoreductase | 2 Aryl thiol + Hydroperoxide ⇌ H2O + alcohol + Oxidized thiol-containing reductant (R-S-S-R) | cytosol | - | ahpC | -
2-mercaptoethanesulfonate,acetoacetate:NADP+ oxidoreductase | Acetoacetate + Coenzyme M + NADP+ ⇌ CO2 + NADPH + 2-(2-Oxopropylthio)ethanesulfonate | cytosol | - | WP_000272353.1 | -
Thioredoxin reductase (EC 1.8.1.9) | H+ + NADPH + Oxidized thioredoxin ⇌ NADP+ + Reduced thioredoxin | cytosol | 1.8.1.9 | SAG0078_RS113275 or SAG0078_RS112115 | -
Thiosulfate thiol sulfurtransferase | 2 Reduced glutathione + thiosulfate(2-) ⇌ Oxidized glutathione + Hydrogen sulfide + Sulfite | cytosol | - | WP_000639603.1 or SAG0078_RS117435 or WP_000173347.1 or WP_000863502.1 | -